One subsystem of iCN718 strain model 470.1865, a genome-scale metabolic model of Acinetobacter baumannii strain 470.1865: 7 reactions and 13 genes.

- ATP C10H12N5O13P3 + L-Glutamate + Ammonium → ADP C10H12N5O10P2 + L-Glutamine + H+ + Phosphate in the cytosol. Glutamine synthetase (EC 6.3.1.2), encoded by ABAYE1126 or ABAYE1425.
- 2 ATP C10H12N5O13P3 + L-Glutamine + H2O + Bicarbonate → 2 ADP C10H12N5O10P2 + Carbamoyl phosphate + L-Glutamate + 2 H+ + Phosphate in the cytosol. Carbamoyl-phosphate synthase (glutamine-hydrolysing) (EC 6.3.5.5), encoded by carB and ABAYE0801.
- ATP C10H12N5O13P3 + L-Glutamate + TRNA (Glu) → AMP C10H12N5O7P + L-Glutamyl-tRNA(Glu) + Diphosphate in the cytosol. Glutamyl-tRNA synthetase (EC 6.1.1, 6.1.1.17, 6.1.1.24), encoded by ABAYE0277.
- ATP C10H12N5O13P3 + L-Glutamine + L-Glutamyl-tRNA(Gln) + H2O ⇌ ADP C10H12N5O10P2 + L-Glutaminyl-tRNA(Gln) + L-Glutamate + H+ + Phosphate in the cytosol. Glutamyl-tRNA(Gln) amidotransferase (EC 6.3.5.7), encoded by gatB and ABAYE0698 and ABAYE0699.
- ATP C10H12N5O13P3 + L-Glutamine + TRNA(Gln) → AMP C10H12N5O7P + L-Glutaminyl-tRNA(Gln) + Diphosphate in the cytosol. Glutaminyl-tRNA synthetase (EC 6.1.1.18), encoded by ABAYE1455.
- L-Glutamine + H2O → L-Glutamate + Ammonium in the cytosol. Glutaminase (EC 1.4.1.13, 1.4.7.1, 3.5.1.2), encoded by ABAYE2832 or ABAYE2188.
- 2-Oxoglutarate + L-Glutamine + H+ + NADH → 2 L-Glutamate + NAD+ in the cytosol. Glutamate synthase  NADH2 (EC 1.4.1.14), encoded by ABAYE0298 and ABAYE0299.

Subsystem: Glutamate metabolism